Glycine, serine and threonine metabolism - Burkholderia pseudomallei 1106a
KEGG pathway bpl00260
Organism: Burkholderia pseudomallei 1106a (Prokaryotes > Bacteria > Betaproteobacteria > Burkholderia)
Derived from the reference map by orthology, which does not show that the pathway is active here.
Only part of this genome's gene assignments is listed here.
Class: Metabolism > Amino acid metabolism

## Threonine biosynthesis, aspartate => homoserine => threonine (module M00018, complete in this genome)
Step 1: L-Aspartate => 4-Phospho-L-aspartate. ATP + L-Aspartate <=> ADP + 4-Phospho-L-aspartate (R00480, EC 2.7.2.4). Catalysed by aspartate kinase: lysC (BURPS1106A_2591).
Step 2: 4-Phospho-L-aspartate => L-Aspartate 4-semialdehyde. L-Aspartate 4-semialdehyde + Orthophosphate + NADP+ <=> 4-Phospho-L-aspartate + NADPH + H+ (R02291, EC 1.2.1.11). Catalysed by aspartate-semialdehyde dehydrogenase: asd (BURPS1106A_A2311).
Step 3: L-Aspartate 4-semialdehyde <=> L-Homoserine. L-Homoserine + NAD+ <=> L-Aspartate 4-semialdehyde + NADH + H+ (R01773, EC 1.1.1.3). Catalysed by homoserine dehydrogenase: hom (BURPS1106A_2270). Alternatively: L-Homoserine + NADP+ <=> L-Aspartate 4-semialdehyde + NADPH + H+ (R01775, EC 1.1.1.3). Catalysed by homoserine dehydrogenase: hom.
Step 4: L-Homoserine => O-Phospho-L-homoserine. ATP + L-Homoserine <=> ADP + O-Phospho-L-homoserine (R01771, EC 2.7.1.39). Catalysed by homoserine kinase type II: thrB (BURPS1106A_A2419).
Step 5: O-Phospho-L-homoserine => L-Threonine. O-Phospho-L-homoserine + H2O <=> L-Threonine + Orthophosphate (R01466, EC 4.2.3.1). Catalysed by threonine synthase: thrC (BURPS1106A_2269).

## Betaine degradation, bacteria, betaine => pyruvate (module M00975, complete in this genome)
Step 1: Betaine => N,N-Dimethylglycine. Reaction R13016.
Step 2: N,N-Dimethylglycine => Sarcosine. N,N-Dimethylglycine + 2 Oxidized ferredoxin + H2O <=> Sarcosine + Formaldehyde + 2 Reduced ferredoxin + 2 H+ (R13028, EC 1.5.7.3). Catalysed by N,N-dimethylglycine/sarcosine catabolism electron transfer flavoprotein subunit beta: BURPS1106A_A0746.
Step 3: Sarcosine => Glycine. Sarcosine + H2O + Oxygen <=> Glycine + Formaldehyde + Hydrogen peroxide (R00610, EC 1.5.3.1). Catalysed by sarcosine oxidase, subunit alpha: soxA (BURPS1106A_A1860); sarcosine oxidase, subunit beta: soxB (BURPS1106A_A1862); sarcosine oxidase, subunit delta: soxD (BURPS1106A_A1861); sarcosine oxidase, subunit gamma: soxG (BURPS1106A_A1859). Alternatively: Sarcosine + Tetrahydrofolate + Oxygen <=> Glycine + 5,10-Methylenetetrahydrofolate + Hydrogen peroxide (R12967, EC 1.5.3.24). Catalysed by sarcosine oxidase, subunit alpha: soxA; sarcosine oxidase, subunit beta: soxB; sarcosine oxidase, subunit delta: soxD; sarcosine oxidase, subunit gamma: soxG. Alternatively: Sarcosine + 2 Oxidized ferredoxin + H2O <=> Glycine + Formaldehyde + 2 Reduced ferredoxin + 2 H+ (R13029, EC 1.5.7.3). Catalysed by N,N-dimethylglycine/sarcosine catabolism electron transfer flavoprotein subunit beta: BURPS1106A_A0746.
Step 4: Glycine <=> L-Serine. 5,10-Methylenetetrahydrofolate + Glycine + H2O <=> Tetrahydrofolate + L-Serine (R00945, EC 2.1.2.1). Catalysed by glycine hydroxymethyltransferase: glyA_1 (BURPS1106A_3234), glyA_2 (BURPS1106A_A0740).
Step 5: L-Serine => Pyruvate. L-Serine <=> Pyruvate + Ammonia (R00220, EC 4.3.1.17, 4.3.1.19). Catalysed by L-serine dehydratase: sdaA (BURPS1106A_4002), sdaA (BURPS1106A_A1863); threonine dehydratase: ilvA (BURPS1106A_0677), BURPS1106A_2406, ilvA (BURPS1106A_A1725).

## Serine biosynthesis, glycerate-3P => serine (module M00020, complete in this genome)
Step 1: 3-Phospho-D-glycerate <=> 3-Phosphonooxypyruvate. 3-Phospho-D-glycerate + NAD+ <=> 3-Phosphonooxypyruvate + NADH + H+ (R01513, EC 1.1.1.95). Catalysed by D-3-phosphoglycerate dehydrogenase / 2-oxoglutarate reductase: gyaR (BURPS1106A_0151), serA (BURPS1106A_1345).
Step 2: 3-Phosphonooxypyruvate <=> O-Phospho-L-serine. O-Phospho-L-serine + 2-Oxoglutarate <=> 3-Phosphonooxypyruvate + L-Glutamate (R04173, EC 2.6.1.52). Catalysed by phosphoserine aminotransferase: serC (BURPS1106A_2565), serC (BURPS1106A_2949).
Step 3: O-Phospho-L-serine => L-Serine. O-Phospho-L-serine + H2O <=> L-Serine + Orthophosphate (R00582, EC 3.1.3.3). Catalysed by phosphoserine phosphatase: serB (BURPS1106A_2194).

## Betaine biosynthesis, choline => betaine (module M00555, complete in this genome)
Step 1: Choline => Betaine aldehyde. Choline + Acceptor <=> Betaine aldehyde + Reduced acceptor (R01025, EC 1.1.99.1). Catalysed by choline dehydrogenase: betA (BURPS1106A_A1837).
Step 2: Betaine aldehyde => Betaine. Betaine aldehyde + NAD+ + H2O <=> Betaine + NADH + 2 H+ (R02565, EC 1.2.1.8). Catalysed by betaine-aldehyde dehydrogenase: betB (BURPS1106A_A1836). Alternatively: Betaine aldehyde + NADP+ + H2O <=> Betaine + NADPH + 2 H+ (R02566, EC 1.2.1.8). Catalysed by betaine-aldehyde dehydrogenase: betB.

## Glycine cleavage system (module M00621, complete in this genome)
Step 1: Glycine + Lipoylprotein <=> [Protein]-S8-aminomethyldihydrolipoyllysine + CO2 (R03425, EC 1.4.4.2). Catalysed by glycine cleavage system P protein (glycine dehydrogenase): gcvP (BURPS1106A_4000).
Step 2: [Protein]-S8-aminomethyldihydrolipoyllysine + Tetrahydrofolate <=> Dihydrolipoylprotein + 5,10-Methylenetetrahydrofolate + Ammonia (R04125, EC 2.1.2.10). Catalysed by glycine cleavage system T protein (aminomethyltransferase): gcvT (BURPS1106A_3997).
Step 3: Dihydrolipoylprotein => Lipoylprotein. Dihydrolipoylprotein + NAD+ <=> Lipoylprotein + NADH + H+ (R03815, EC 1.8.1.4). Catalysed by dihydrolipoyl dehydrogenase: lpdA (BURPS1106A_1774), lpdA (BURPS1106A_2665), lpdA (BURPS1106A_A3064).
Step 4: From the substrate of step 2: Glycine + Tetrahydrofolate => Ammonia + 5,10-Methylenetetrahydrofolate. Glycine + Tetrahydrofolate + NAD+ <=> 5,10-Methylenetetrahydrofolate + Ammonia + CO2 + NADH + H+ (R01221, EC 1.4.1.27). Catalysed by glycine cleavage system P protein (glycine dehydrogenase): gcvP; dihydrolipoyl dehydrogenase: lpdA; glycine cleavage system T protein (aminomethyltransferase): gcvT; glycine cleavage system H protein: gcvH (BURPS1106A_3998).

## Further reactions
L-Threonine <=> Glycine. L-Threonine <=> Glycine + Acetaldehyde (R00751, EC 4.1.2.48). Catalysed by threonine aldolase: BURPS1106A_2023.
Glycine <=> L-2-Amino-3-oxobutanoic acid. Acetyl-CoA + Glycine <=> CoA + L-2-Amino-3-oxobutanoic acid (R00371, EC 2.3.1.29). Catalysed by glycine C-acetyltransferase: kbl (BURPS1106A_A0005).
Glycine <=> L-Allothreonine. L-Allothreonine <=> Glycine + Acetaldehyde (R06171, EC 4.1.2.48). Catalysed by threonine aldolase: BURPS1106A_2023.
L-Allothreonine => L-2-Amino-3-oxobutanoic acid. L-Allothreonine + NADP+ <=> L-2-Amino-3-oxobutanoic acid + NADPH + H+ (R10851, EC 1.1.1.381). Catalysed by 3-hydroxy acid dehydrogenase / malonic semialdehyde reductase: BURPS1106A_3236.
L-Threonine => 2-Oxobutanoate. L-Threonine <=> 2-Oxobutanoate + Ammonia (R00996, EC 4.3.1.19). Catalysed by threonine dehydratase: ilvA, BURPS1106A_2406.
L-Threonine => L-2-Amino-3-oxobutanoic acid. L-Threonine + NAD+ <=> L-2-Amino-3-oxobutanoic acid + NADH + H+ (R01465, EC 1.1.1.103). Catalysed by threonine 3-dehydrogenase: tdh (BURPS1106A_A0006).
D-Serine <=> Pyruvate. D-Serine <=> Pyruvate + Ammonia (R00221, EC 4.3.1.18). Catalysed by D-serine dehydratase: dsdA (BURPS1106A_A2856).
L-Serine => Phosphatidylserine. CDP-diacylglycerol + L-Serine <=> CMP + Phosphatidylserine (R01800, EC 2.7.8.8). Catalysed by CDP-diacylglycerol---serine O-phosphatidyltransferase: pssA (BURPS1106A_1285).
L-Serine => L-Tryptophan. L-Serine + Indoleglycerol phosphate <=> L-Tryptophan + D-Glyceraldehyde 3-phosphate + H2O (R02722, EC 4.2.1.20). Catalysed by tryptophan synthase alpha chain: trpA (BURPS1106A_A2305); tryptophan synthase beta chain: trpB (BURPS1106A_A2307).
D-Glycerate <=> Hydroxypyruvate. D-Glycerate + NAD+ <=> Hydroxypyruvate + NADH + H+ (R01388, EC 1.1.1.81). Catalysed by glyoxylate/hydroxypyruvate/2-ketogluconate reductase: tkrA (BURPS1106A_2151), BURPS1106A_2870; glyoxylate/hydroxypyruvate reductase: ghrA (BURPS1106A_0368).
D-Glycerate <=> Hydroxypyruvate. D-Glycerate + NADP+ <=> Hydroxypyruvate + NADPH + H+ (R01392, EC 1.1.1.79, 1.1.1.81). Catalysed by glyoxylate/hydroxypyruvate/2-ketogluconate reductase: tkrA, BURPS1106A_2870; glyoxylate/hydroxypyruvate reductase: ghrA.
D-Glycerate => 2-Phospho-D-glycerate. D-Glycerate + ATP <=> 2-Phospho-D-glycerate + ADP (R08572, EC 2.7.1.165). Catalysed by glycerate 2-kinase: glxK (BURPS1106A_2368), BURPS1106A_A0173.
2-Phospho-D-glycerate <=> 3-Phospho-D-glycerate (R01518, EC 5.4.2.11). Catalysed by 2,3-bisphosphoglycerate-dependent phosphoglycerate mutase: gpmA (BURPS1106A_0497).

## Modules complete in this genome
Serine biosynthesis, glycerate-3P => serine (M00020)
Threonine biosynthesis, aspartate => homoserine => threonine (M00018)
Betaine biosynthesis, choline => betaine (M00555)
Glycine cleavage system (M00621)
Betaine degradation, bacteria, betaine => pyruvate (M00975)
